One subsystem of EMBL GEMs Flavonifractor plautii YL31, a genome-scale metabolic model of Flavonifractor plautii YL31: 8 reactions and 10 genes.
The model file names no subsystems; reactions are grouped by the subsystem or pathway that their identifiers have in BiGG, VMH, KEGG or MetaCyc, so a group may be only a fragment of its pathway.

1. Glycerate kinase, EC 2.7.1.31
   ATP + (R)-Glycerate → D-Glycerate 2-phosphate + ADP + H+  (cytosol)
   Genes: WP_065535388.1

2. Phosphoglycerate dehydrogenase, EC 1.1.1.95
   3-Phospho-D-glycerate + NAD+ → 3-Phosphohydroxypyruvate + H+ + NADH  (cytosol)
   Genes: GXM20_RS17785 or WP_065535661.1

3. Phosphoserine transaminase, EC 2.6.1.52
   3-Phosphohydroxypyruvate + L-Glutamate → 2-Oxoglutarate + O-Phospho-L-serine  (cytosol)
   Genes: WP_009261238.1

4. Phosphoserine phosphatase (L-serine), EC 3.1.3.3
   H2O + O-Phospho-L-serine → Phosphate + L-Serine  (cytosol)
   Genes: GXM20_RS19020

5. Glycine hydroxymethyltransferase, reversible, EC 2.1.2.1
   L-Serine + 5,6,7,8-Tetrahydrofolate ⇌ Glycine + H2O + 5,10-Methylenetetrahydrofolate  (cytosol)
   Genes: WP_035299874.1

6. L-serine deaminase, EC 4.3.1.19
   L-Serine → Ammonium + Pyruvate  (cytosol)
   Genes: WP_065534290.1 or (WP_065533932.1 and WP_065533933.1)

7. Sarcosine oxidase, EC 1.5.3.1
   H2O + O2 + Sarcosine → Formaldehyde + Glycine + Hydrogen peroxide  (cytosol)

8. L-threonine dehydrogenase, EC 1.1.1.103
   NAD+ + L-Threonine → L-2-Amino-3-oxobutanoate + H+ + NADH  (cytosol)
   Genes: WP_065535665.1

Genes: WP_035299874.1, WP_065535388.1, GXM20_RS17785, WP_065535661.1, WP_009261238.1, GXM20_RS19020, WP_065534290.1, WP_065533932.1, WP_065533933.1, WP_065535665.1

Subsystem: Glycine and Serine Metabolism